succinate to cytochrome c oxidase via plastocyanin in an organism or community that the file does not name
Subsystem of input (galaxyproject/tools-iuc), a genome-scale metabolic model of an organism or community that the file does not name. It holds 7 reactions and 5 genes.
The model file names no subsystems; reactions are grouped by the subsystem or pathway that their identifiers have in BiGG, VMH, KEGG or MetaCyc, so a group may be only a fragment of its pathway.

1. fumarate reductase (rxn08527_c0), EC 1.3.5.1
   Fumarate + Menaquinol 8 → Succinate + Menaquinone 8  (cytosol)
   Genes: (sp_P00363_FRDA_ECOLI or sp_P0AC41_SDHA_ECOLI or sp_P0AC47_FRDB_ECOLI) and sp_P0A8Q0_FRDC_ECOLI and sp_P0A8Q3_FRDD_ECOLI

2. fumarate reductase complex (i.e. FRD, involved in anaerobic respiration, repressed in aerobic respiration) (rxn09272_c0), EC 1.3.5.1
   Succinate + Ubiquinone-8 → Fumarate + Ubiquinol-8  (cytosol)
   Genes: (sp_P00363_FRDA_ECOLI or sp_P0AC41_SDHA_ECOLI or sp_P0AC47_FRDB_ECOLI) and sp_P0A8Q0_FRDC_ECOLI and sp_P0A8Q3_FRDD_ECOLI

3. fumarate reductase (rxn08528_c0), EC 1.3.5.1
   Fumarate + 2-Demethylmenaquinol 8 → Succinate + 2-Demethylmenaquinone 8  (cytosol)
   Genes: (sp_P00363_FRDA_ECOLI or sp_P0AC41_SDHA_ECOLI or sp_P0AC47_FRDB_ECOLI) and sp_P0A8Q0_FRDC_ECOLI and sp_P0A8Q3_FRDD_ECOLI

4. Succinic dehydrogenase (rxn09417_c0), EC 1.3.5.1
   Succinate + Ubiquinone-6 → Fumarate + Ubiquinol-6  (cytosol)
   Genes: (sp_P00363_FRDA_ECOLI or sp_P0AC41_SDHA_ECOLI or sp_P0AC47_FRDB_ECOLI) and sp_P0A8Q0_FRDC_ECOLI and sp_P0A8Q3_FRDD_ECOLI

5. fumarate reductase (rxn10619_c0), EC 1.3.5.1
   Fumarate + Menaquinol6 → Succinate + Menaquinone6  (cytosol)
   Genes: (sp_P00363_FRDA_ECOLI or sp_P0AC41_SDHA_ECOLI or sp_P0AC47_FRDB_ECOLI) and sp_P0A8Q0_FRDC_ECOLI and sp_P0A8Q3_FRDD_ECOLI

6. succinate dehydrogenase (menaquinol 7:0 proton) (rxn13706_c0), EC 1.3.5.1
   Fumarate [cytosol] + mql7 [extracellular space] ⇌ Succinate [cytosol] + Menaquinone 7 [extracellular space]
   Genes: (sp_P00363_FRDA_ECOLI or sp_P0AC41_SDHA_ECOLI or sp_P0AC47_FRDB_ECOLI) and sp_P0A8Q0_FRDC_ECOLI and sp_P0A8Q3_FRDD_ECOLI

7. succinate dehydrogenase (methylmenaquinol 7: 0proton) (rxn13707_c0), EC 1.3.5.1
   Fumarate [cytosol] + methymenaquinol 7 [extracellular space] → Succinate [cytosol] + methylmenaquinone 7 [extracellular space]
   Genes: (sp_P00363_FRDA_ECOLI or sp_P0AC41_SDHA_ECOLI or sp_P0AC47_FRDB_ECOLI) and sp_P0A8Q0_FRDC_ECOLI and sp_P0A8Q3_FRDD_ECOLI